One subsystem of KBase model GCF_000204565.1, a genome-scale metabolic model of Clostridium botulinum BKT015925: 12 reactions and 2 genes.
The model file names no subsystems; reactions are grouped by the subsystem or pathway that their identifiers have in BiGG, VMH, KEGG or MetaCyc, so a group may be only a fragment of its pathway.

- 2-Oxoglutarate + L-Tyrosine <-> L-Glutamate + p-hydroxyphenylpyruvate in the cytosol. L-Tyrosine:2-oxoglutarate aminotransferase (EC 2.6.1.1, 2.6.1.5, 2.6.1.57), encoded by (CBC4_RS10125 and CBC4_RS07120) or CBC4_RS10125. KEGG R00734.
- Chorismate -> Isochorismate in the cytosol. Chorismate hydroxymutase (EC 5.4.4.2, 5.4.99.6), no gene assigned. KEGG R01717.
- S-Adenosyl-L-methionine + 2-Octaprenyl-6-methoxy-1,4-benzoquinone -> S-Adenosyl-homocysteine + H+ + 2-Octaprenyl-3-methyl-6-methoxy-1,4-benzoquinone in the cytosol. rxn03397_c0 (EC 2.1.1.201), no gene assigned. KEGG R04990.
- NADPH + O2 + H+ + 2-Octaprenyl-3-methyl-6-methoxy-1,4-benzoquinone -> H2O + NADP + 2-Octaprenyl-3-methyl-5-hydroxy-6-methoxy-1,4-benzoquinone in the cytosol. 2-Octaprenyl-3-methyl-6-methoxy-1,4-benzoquinone ,NADPH2:oxygen oxidoreductase (EC 1.14.13.-), no gene assigned. KEGG R06146.
- S-Adenosyl-L-methionine + 2-Octaprenyl-3-methyl-5-hydroxy-6-methoxy-1,4-benzoquinone -> S-Adenosyl-homocysteine + H+ + Ubiquinone-8 in the cytosol. 3-demethylubiquinone-9 3-o-methyltransferase (EC 2.1.1.64), no gene assigned. KEGG R05614.
- SHCHC -> H2O + Succinylbenzoate in the cytosol. (1R,6R)-6-hydroxy-2-succinylcyclohexa-2,4-diene-1-carboxylate hydrolyase (2-succinylbenzoate-forming) (EC 4.2.1.113), no gene assigned. KEGG R04031.
- ATP + CoA + Succinylbenzoate -> PPi + AMP + H+ + Succinylbenzoyl-CoA in the cytosol. O-Succinylbenzoate:CoA ligase (AMP-forming) (EC 6.2.1.26), no gene assigned. KEGG R04030.
- Succinylbenzoyl-CoA -> CoA + 1-4-Dihydroxy-2-naphthoate in the cytosol. O-Succinylbenzoyl-CoA 1,4-dihydroxy-2-naphthoate-lyase (EC 4.1.3.36), no gene assigned. KEGG R04150.
- S-Adenosyl-L-methionine + 2-Octaprenyl-6-hydroxyphenol -> S-Adenosyl-homocysteine + H+ + 2-Octaprenyl-6-methoxyphenol in the cytosol. S-adenosyl-L-methionine:3-(all-trans-octaprenyl)benzene-1,2-diol 2-O-methyltransferase (EC 2.1.1.222), no gene assigned. KEGG R04988.
- Chorismate -> Pyruvate + 4-Hydroxybenzoate in the cytosol. chorismate pyruvate-lyase (4-hydroxybenzoate-forming) (EC 4.1.3.40), no gene assigned. KEGG R01302.
- 4-Hydroxybenzoate + Farnesylfarnesylgeraniol -> PPi + H+ + 3-Octaprenyl-4-hydroxybenzoate in the cytosol. all-trans-octaprenyl-diphosphate:4-hydroxybenzoate 3-octaprenyltransferase (EC 2.5.1.-, 2.5.1.39), no gene assigned. KEGG R05615.
- H+ + 3-Octaprenyl-4-hydroxybenzoate -> CO2 + 2-Octaprenylphenol in the cytosol. 3-octaprenyl-4-hydroxybenzoate carboxy-lyase (EC 4.1.1.-), no gene assigned. KEGG R04986.

Subsystem: Ubiquinone and other terpenoid-quinone biosynthesis